TCA cycle VI (Helicobacter) in an organism or community that the file does not name
Subsystem of output_pathwaytools_ec042 (PaulineGHG/aucomana), a genome-scale metabolic model of an organism or community that the file does not name. It holds 7 reactions and 14 genes.

- (S)-malate ⇌ H2O + fumarate in the cytosol. fumarate hydratase class I, anaerobic, encoded by (EC042_1779) or (EC042_0749) or (EC042_1780) or (EC042_4487).
- a menaquinol + fumarate ⇌ a menaquinone + succinate in the cytosol. fumarate reductase, encoded by (EC042_4629) or (EC042_4627) or (EC042_4628) or (EC042_4630).
- (S)-malate + a menaquinone → oxaloacetate + a menaquinol in the cytosol. malate:quinone oxidoreductase, encoded by EC042_2451.
- acetyl-CoA + H2O + oxaloacetate → citrate + CoA + H+ in the cytosol. citrate synthase, encoded by EC042_0737.
- citrate ⇌ cis-aconitate + H2O in the cytosol. aconitate hydratase 1 (citrate hydro-lyase 1), encoded by (EC042_0790) or (EC042_1401) or (EC042_0117).
- cis-aconitate + H2O ⇌ D-threo-isocitrate in the cytosol. cis-aconitate hydratase, encoded by (EC042_0790) or (EC042_1401) or (EC042_0117).
- D-threo-isocitrate + NADP+ ⇌ 2-oxoglutarate + CO2 + NADPH in the cytosol. isocitrate dehydrogenase [NADP], encoded by EC042_1207.